# Metabolic pathways - Bartonella henselae BM1374163 (part 1 of 4)
KEGG pathway bhn01100
Organism: Bartonella henselae BM1374163 (Prokaryotes > Bacteria > Alphaproteobacteria > Bartonella)
Derived from the reference map by orthology, which does not show that the pathway is active here.
Only part of this genome's gene assignments is listed here.
Class: Pathway map

Fatty acid biosynthesis, elongation (module M00083, complete in this genome):
Step 1: Acetyl-[acyl-carrier protein] + Malonyl-[acyl-carrier protein] <=> Acetoacetyl-[acp]. Acetyl-[acyl-carrier protein] + Malonyl-[acyl-carrier protein] <=> Acetoacetyl-[acp] + CO2 + Acyl-carrier protein (R04355, EC 2.3.1.179, 2.3.1.41). Catalysed by 3-oxoacyl-[acyl-carrier-protein] synthase I: fabB (PRJBM_00130); 3-oxoacyl-[acyl-carrier-protein] synthase II: fabF1 (PRJBM_00545), fabF3 (PRJBM_00733), fabF2 (PRJBM_00734).
Step 2: Acetoacetyl-[acp] <=> (3R)-3-Hydroxybutanoyl-[acyl-carrier protein]. (3R)-3-Hydroxybutanoyl-[acyl-carrier protein] + NADP+ <=> Acetoacetyl-[acp] + NADPH + H+ (R04533, EC 1.1.1.100). Catalysed by 3-oxoacyl-[acyl-carrier protein] reductase: fabG (PRJBM_00543).
Step 3: (3R)-3-Hydroxybutanoyl-[acyl-carrier protein] <=> But-2-enoyl-[acyl-carrier protein]. (3R)-3-Hydroxybutanoyl-[acyl-carrier protein] <=> But-2-enoyl-[acyl-carrier protein] + H2O (R04428, EC 4.2.1.59). Catalysed by 3-hydroxyacyl-[acyl-carrier protein] dehydratase / trans-2-decenoyl-[acyl-carrier protein] isomerase: fabA (PRJBM_00131); 3-hydroxyacyl-[acyl-carrier-protein] dehydratase: fabZ (PRJBM_00643).
Step 4: But-2-enoyl-[acyl-carrier protein] <=> Butyryl-[acp]. Butyryl-[acp] + NAD+ <=> But-2-enoyl-[acyl-carrier protein] + NADH + H+ (R04429, EC 1.3.1.9). Catalysed by enoyl-[acyl-carrier protein] reductase I: fabI1 (PRJBM_00129), fabI2 (PRJBM_00437). Alternatively: Butyryl-[acp] + NADP+ <=> But-2-enoyl-[acyl-carrier protein] + NADPH + H+ (R04430, EC 1.3.1.10). Catalysed by enoyl-[acyl-carrier protein] reductase I: fabI1, fabI2.
Step 5: Butyryl-[acp] + Malonyl-[acyl-carrier protein] <=> 3-Oxohexanoyl-[acp]. Butyryl-[acp] + Malonyl-[acyl-carrier protein] <=> 3-Oxohexanoyl-[acp] + CO2 + Acyl-carrier protein (R04952, EC 2.3.1.179, 2.3.1.41). Catalysed by 3-oxoacyl-[acyl-carrier-protein] synthase I: fabB; 3-oxoacyl-[acyl-carrier-protein] synthase II: fabF1, fabF3, fabF2.
Step 6: 3-Oxohexanoyl-[acp] <=> (3R)-3-Hydroxyhexanoyl-[acyl-carrier protein]. (3R)-3-Hydroxyhexanoyl-[acyl-carrier protein] + NADP+ <=> 3-Oxohexanoyl-[acp] + NADPH + H+ (R04953, EC 1.1.1.100). Catalysed by 3-oxoacyl-[acyl-carrier protein] reductase: fabG.
Step 7: (3R)-3-Hydroxyhexanoyl-[acyl-carrier protein] <=> trans-Hex-2-enoyl-[acp]. (3R)-3-Hydroxyhexanoyl-[acyl-carrier protein] <=> trans-Hex-2-enoyl-[acp] + H2O (R04954, EC 4.2.1.59). Catalysed by 3-hydroxyacyl-[acyl-carrier protein] dehydratase / trans-2-decenoyl-[acyl-carrier protein] isomerase: fabA; 3-hydroxyacyl-[acyl-carrier-protein] dehydratase: fabZ.
Step 8: trans-Hex-2-enoyl-[acp] <=> Hexanoyl-[acp]. Hexanoyl-[acp] + NAD+ <=> trans-Hex-2-enoyl-[acp] + NADH + H+ (R04955, EC 1.3.1.9). Catalysed by enoyl-[acyl-carrier protein] reductase I: fabI1, fabI2. Alternatively: Hexanoyl-[acp] + NADP+ <=> trans-Hex-2-enoyl-[acp] + NADPH + H+ (R04956, EC 1.3.1.10). Catalysed by enoyl-[acyl-carrier protein] reductase I: fabI1, fabI2.
Step 9: Hexanoyl-[acp] + Malonyl-[acyl-carrier protein] <=> 3-Oxooctanoyl-[acp]. Hexanoyl-[acp] + Malonyl-[acyl-carrier protein] <=> 3-Oxooctanoyl-[acp] + CO2 + Acyl-carrier protein (R04957, EC 2.3.1.179, 2.3.1.41). Catalysed by 3-oxoacyl-[acyl-carrier-protein] synthase I: fabB; 3-oxoacyl-[acyl-carrier-protein] synthase II: fabF1, fabF3, fabF2.
Step 10: 3-Oxooctanoyl-[acp] <=> (3R)-3-Hydroxyoctanoyl-[acyl-carrier protein]. (3R)-3-Hydroxyoctanoyl-[acyl-carrier protein] + NADP+ <=> 3-Oxooctanoyl-[acp] + NADPH + H+ (R04536, EC 1.1.1.100). Catalysed by 3-oxoacyl-[acyl-carrier protein] reductase: fabG.
Step 11: (3R)-3-Hydroxyoctanoyl-[acyl-carrier protein] <=> trans-Oct-2-enoyl-[acp]. (3R)-3-Hydroxyoctanoyl-[acyl-carrier protein] <=> trans-Oct-2-enoyl-[acp] + H2O (R04537, EC 4.2.1.59). Catalysed by 3-hydroxyacyl-[acyl-carrier protein] dehydratase / trans-2-decenoyl-[acyl-carrier protein] isomerase: fabA; 3-hydroxyacyl-[acyl-carrier-protein] dehydratase: fabZ.
Step 12: trans-Oct-2-enoyl-[acp] <=> Octanoyl-[acp]. Octanoyl-[acp] + NAD+ <=> trans-Oct-2-enoyl-[acp] + NADH + H+ (R04958, EC 1.3.1.9). Catalysed by enoyl-[acyl-carrier protein] reductase I: fabI1, fabI2. Alternatively: Octanoyl-[acp] + NADP+ <=> trans-Oct-2-enoyl-[acp] + NADPH + H+ (R04959, EC 1.3.1.10). Catalysed by enoyl-[acyl-carrier protein] reductase I: fabI1, fabI2.
Step 13: Octanoyl-[acp] + Malonyl-[acyl-carrier protein] <=> 3-Oxodecanoyl-[acp]. Octanoyl-[acp] + Malonyl-[acyl-carrier protein] <=> 3-Oxodecanoyl-[acp] + CO2 + Acyl-carrier protein (R04960, EC 2.3.1.179, 2.3.1.41). Catalysed by 3-oxoacyl-[acyl-carrier-protein] synthase I: fabB; 3-oxoacyl-[acyl-carrier-protein] synthase II: fabF1, fabF3, fabF2.
Step 14: 3-Oxodecanoyl-[acp] <=> (3R)-3-Hydroxydecanoyl-[acyl-carrier protein]. (3R)-3-Hydroxydecanoyl-[acyl-carrier protein] + NADP+ <=> 3-Oxodecanoyl-[acp] + NADPH (R04534, EC 1.1.1.100). Catalysed by 3-oxoacyl-[acyl-carrier protein] reductase: fabG.
Step 15: (3R)-3-Hydroxydecanoyl-[acyl-carrier protein] <=> trans-Dec-2-enoyl-[acp]. (3R)-3-Hydroxydecanoyl-[acyl-carrier protein] <=> trans-Dec-2-enoyl-[acp] + H2O (R04535, EC 4.2.1.59). Catalysed by 3-hydroxyacyl-[acyl-carrier protein] dehydratase / trans-2-decenoyl-[acyl-carrier protein] isomerase: fabA; 3-hydroxyacyl-[acyl-carrier-protein] dehydratase: fabZ.
Step 16: trans-Dec-2-enoyl-[acp] <=> Decanoyl-[acp]. Decanoyl-[acp] + NAD+ <=> trans-Dec-2-enoyl-[acp] + NADH + H+ (R04961, EC 1.3.1.9). Catalysed by enoyl-[acyl-carrier protein] reductase I: fabI1, fabI2. Alternatively: Decanoyl-[acp] + NADP+ <=> trans-Dec-2-enoyl-[acp] + NADPH + H+ (R04962, EC 1.3.1.10). Catalysed by enoyl-[acyl-carrier protein] reductase I: fabI1, fabI2.
Step 17: Decanoyl-[acp] + Malonyl-[acyl-carrier protein] <=> 3-Oxododecanoyl-[acp]. Decanoyl-[acp] + Malonyl-[acyl-carrier protein] <=> 3-Oxododecanoyl-[acp] + CO2 + Acyl-carrier protein (R04963, EC 2.3.1.179, 2.3.1.41). Catalysed by 3-oxoacyl-[acyl-carrier-protein] synthase I: fabB; 3-oxoacyl-[acyl-carrier-protein] synthase II: fabF1, fabF3, fabF2.
Step 18: 3-Oxododecanoyl-[acp] <=> (3R)-3-Hydroxydodecanoyl-[acyl-carrier protein]. (3R)-3-Hydroxydodecanoyl-[acyl-carrier protein] + NADP+ <=> 3-Oxododecanoyl-[acp] + NADPH + H+ (R04964, EC 1.1.1.100). Catalysed by 3-oxoacyl-[acyl-carrier protein] reductase: fabG.
Step 19: (3R)-3-Hydroxydodecanoyl-[acyl-carrier protein] <=> trans-Dodec-2-enoyl-[acp]. (3R)-3-Hydroxydodecanoyl-[acyl-carrier protein] <=> trans-Dodec-2-enoyl-[acp] + H2O (R04965, EC 4.2.1.59). Catalysed by 3-hydroxyacyl-[acyl-carrier protein] dehydratase / trans-2-decenoyl-[acyl-carrier protein] isomerase: fabA; 3-hydroxyacyl-[acyl-carrier-protein] dehydratase: fabZ.
Step 20: trans-Dodec-2-enoyl-[acp] <=> Dodecanoyl-[acyl-carrier protein]. Dodecanoyl-[acyl-carrier protein] + NAD+ <=> trans-Dodec-2-enoyl-[acp] + NADH + H+ (R04724, EC 1.3.1.9). Catalysed by enoyl-[acyl-carrier protein] reductase I: fabI1, fabI2. Alternatively: Dodecanoyl-[acyl-carrier protein] + NADP+ <=> trans-Dodec-2-enoyl-[acp] + NADPH + H+ (R04725, EC 1.3.1.10). Catalysed by enoyl-[acyl-carrier protein] reductase I: fabI1, fabI2.
Step 21: Dodecanoyl-[acyl-carrier protein] + Malonyl-[acyl-carrier protein] <=> 3-Oxotetradecanoyl-[acp]. Dodecanoyl-[acyl-carrier protein] + Malonyl-[acyl-carrier protein] <=> 3-Oxotetradecanoyl-[acp] + CO2 + Acyl-carrier protein (R04726, EC 2.3.1.179, 2.3.1.41). Catalysed by 3-oxoacyl-[acyl-carrier-protein] synthase I: fabB; 3-oxoacyl-[acyl-carrier-protein] synthase II: fabF1, fabF3, fabF2.
Step 22: 3-Oxotetradecanoyl-[acp] <=> (3R)-3-Hydroxytetradecanoyl-[acyl-carrier protein]. (3R)-3-Hydroxytetradecanoyl-[acyl-carrier protein] + NADP+ <=> 3-Oxotetradecanoyl-[acp] + NADPH + H+ (R04566, EC 1.1.1.100). Catalysed by 3-oxoacyl-[acyl-carrier protein] reductase: fabG.
Step 23: (3R)-3-Hydroxytetradecanoyl-[acyl-carrier protein] <=> trans-Tetradec-2-enoyl-[acp]. (3R)-3-Hydroxytetradecanoyl-[acyl-carrier protein] <=> trans-Tetradec-2-enoyl-[acp] + H2O (R04568, EC 4.2.1.59). Catalysed by 3-hydroxyacyl-[acyl-carrier protein] dehydratase / trans-2-decenoyl-[acyl-carrier protein] isomerase: fabA; 3-hydroxyacyl-[acyl-carrier-protein] dehydratase: fabZ.
Step 24: trans-Tetradec-2-enoyl-[acp] <=> Tetradecanoyl-[acp]. Tetradecanoyl-[acp] + NAD+ <=> trans-Tetradec-2-enoyl-[acp] + NADH + H+ (R04966, EC 1.3.1.9). Catalysed by enoyl-[acyl-carrier protein] reductase I: fabI1, fabI2. Alternatively: Tetradecanoyl-[acp] + NADP+ <=> trans-Tetradec-2-enoyl-[acp] + NADPH + H+ (R04967, EC 1.3.1.10). Catalysed by enoyl-[acyl-carrier protein] reductase I: fabI1, fabI2.
Step 25: Tetradecanoyl-[acp] + Malonyl-[acyl-carrier protein] <=> 3-Oxohexadecanoyl-[acp]. Tetradecanoyl-[acp] + Malonyl-[acyl-carrier protein] <=> 3-Oxohexadecanoyl-[acp] + CO2 + Acyl-carrier protein (R04968, EC 2.3.1.179, 2.3.1.41). Catalysed by 3-oxoacyl-[acyl-carrier-protein] synthase I: fabB; 3-oxoacyl-[acyl-carrier-protein] synthase II: fabF1, fabF3, fabF2.
Step 26: 3-Oxohexadecanoyl-[acp] <=> (3R)-3-Hydroxypalmitoyl-[acyl-carrier protein]. (3R)-3-Hydroxypalmitoyl-[acyl-carrier protein] + NADP+ <=> 3-Oxohexadecanoyl-[acp] + NADPH + H+ (R04543, EC 1.1.1.100). Catalysed by 3-oxoacyl-[acyl-carrier protein] reductase: fabG.
Step 27: (3R)-3-Hydroxypalmitoyl-[acyl-carrier protein] <=> trans-Hexadec-2-enoyl-[acp]. (3R)-3-Hydroxypalmitoyl-[acyl-carrier protein] <=> trans-Hexadec-2-enoyl-[acp] + H2O (R04544, EC 4.2.1.59). Catalysed by 3-hydroxyacyl-[acyl-carrier protein] dehydratase / trans-2-decenoyl-[acyl-carrier protein] isomerase: fabA; 3-hydroxyacyl-[acyl-carrier-protein] dehydratase: fabZ.
Step 28: trans-Hexadec-2-enoyl-[acp] <=> Hexadecanoyl-[acp]. Hexadecanoyl-[acp] + NAD+ <=> trans-Hexadec-2-enoyl-[acp] + NADH + H+ (R04969, EC 1.3.1.9). Catalysed by enoyl-[acyl-carrier protein] reductase I: fabI1, fabI2. Alternatively: Hexadecanoyl-[acp] + NADP+ <=> trans-Hexadec-2-enoyl-[acp] + NADPH + H+ (R04970, EC 1.3.1.10). Catalysed by enoyl-[acyl-carrier protein] reductase I: fabI1, fabI2.

Citrate cycle (TCA cycle, Krebs cycle) (module M00009, complete in this genome):
Step 1: Acetyl-CoA + Oxaloacetate <=> Citrate. Citrate + CoA <=> Acetyl-CoA + H2O + Oxaloacetate (R00351, EC 2.3.3.1). Catalysed by citrate synthase: gltA (PRJBM_00651).
Step 2: Citrate <=> Isocitrate. Citrate <=> cis-Aconitate + H2O (R01325, EC 4.2.1.3). Catalysed by aconitate hydratase: acnA (PRJBM_00116). Then: Isocitrate <=> cis-Aconitate + H2O (R01900, EC 4.2.1.3). Catalysed by aconitate hydratase: acnA. Alternatively: Citrate <=> Isocitrate (R01324, EC 4.2.1.3). Catalysed by aconitate hydratase: acnA.
Step 3: Isocitrate <=> 2-Oxoglutarate. Isocitrate + NADP+ <=> Oxalosuccinate + NADPH + H+ (R01899, EC 1.1.1.42). Catalysed by isocitrate dehydrogenase: icdA (PRJBM_00974). Then: Oxalosuccinate <=> 2-Oxoglutarate + CO2 (R00268, EC 1.1.1.42). Catalysed by isocitrate dehydrogenase: icdA. Alternatively: Isocitrate + NADP+ <=> 2-Oxoglutarate + CO2 + NADPH + H+ (R00267, EC 1.1.1.42). Catalysed by isocitrate dehydrogenase: icdA.
Step 4: 2-Oxoglutarate + Enzyme N6-(lipoyl)lysine => [Dihydrolipoyllysine-residue succinyltransferase] S-succinyldihydrolipoyllysine. 2-Oxoglutarate + Thiamin diphosphate <=> 3-Carboxy-1-hydroxypropyl-ThPP + CO2 (R00621, EC 1.2.4.2). Catalysed by 2-oxoglutarate dehydrogenase E1 component: sucA (PRJBM_01641). Then: 3-Carboxy-1-hydroxypropyl-ThPP + Enzyme N6-(lipoyl)lysine <=> [Dihydrolipoyllysine-residue succinyltransferase] S-succinyldihydrolipoyllysine + Thiamin diphosphate (R03316, EC 1.2.4.2). Catalysed by 2-oxoglutarate dehydrogenase E1 component: sucA. Alternatively: 2-Oxoglutarate + Enzyme N6-(lipoyl)lysine <=> [Dihydrolipoyllysine-residue succinyltransferase] S-succinyldihydrolipoyllysine + CO2 (R01700, EC 1.2.4.2). Catalysed by 2-oxoglutarate dehydrogenase E1 component: sucA.
Step 5: [Dihydrolipoyllysine-residue succinyltransferase] S-succinyldihydrolipoyllysine => Succinyl-CoA + Enzyme N6-(dihydrolipoyl)lysine. Succinyl-CoA + Enzyme N6-(dihydrolipoyl)lysine <=> CoA + [Dihydrolipoyllysine-residue succinyltransferase] S-succinyldihydrolipoyllysine (R02570, EC 2.3.1.61). Catalysed by 2-oxoglutarate dehydrogenase E2 component (dihydrolipoamide succinyltransferase): sucB (PRJBM_01640).
Step 6: Enzyme N6-(dihydrolipoyl)lysine <=> Enzyme N6-(lipoyl)lysine. Enzyme N6-(dihydrolipoyl)lysine + NAD+ <=> Enzyme N6-(lipoyl)lysine + NADH + H+ (R07618, EC 1.8.1.4). Catalysed by dihydrolipoyl dehydrogenase: pdhD1 (PRJBM_00589), pdhD2 (PRJBM_01639).
Step 7: Succinyl-CoA <=> Succinate. ATP + Succinate + CoA <=> ADP + Orthophosphate + Succinyl-CoA (R00405, EC 6.2.1.5). Catalysed by succinyl-CoA synthetase alpha subunit: sucD (PRJBM_01642); succinyl-CoA synthetase beta subunit: sucC (PRJBM_01643).
Step 8: Succinate <=> Fumarate. Quinone + Succinate <=> Hydroquinone + Fumarate (R02164, EC 1.3.5.1). Catalysed by succinate dehydrogenase flavoprotein subunit: sdhA (PRJBM_01564); succinate dehydrogenase iron-sulfur subunit: sdhB (PRJBM_01563); succinate dehydrogenase cytochrome b subunit: sdhC (PRJBM_01566); succinate dehydrogenase membrane anchor subunit: sdhD (PRJBM_01565).
Step 9: Fumarate <=> (S)-Malate. (S)-Malate <=> Fumarate + H2O (R01082, EC 4.2.1.2). Catalysed by fumarate hydratase, class II: fumC (PRJBM_01338).
Step 10: (S)-Malate <=> Oxaloacetate. (S)-Malate + NAD+ <=> Oxaloacetate + NADH + H+ (R00342, EC 1.1.1.37). Catalysed by malate dehydrogenase: mdh (PRJBM_01644).

De novo purine biosynthesis, PRPP + glutamine => IMP (module M00048, complete in this genome):
Step 1: 5-Phospho-alpha-D-ribose 1-diphosphate + L-Glutamine <=> 5-Phosphoribosylamine. 5-Phosphoribosylamine + Diphosphate + L-Glutamate <=> L-Glutamine + 5-Phospho-alpha-D-ribose 1-diphosphate + H2O (R01072, EC 2.4.2.14). Catalysed by amidophosphoribosyltransferase: purF (PRJBM_00533).
Step 2: 5-Phosphoribosylamine <=> 5'-Phosphoribosylglycinamide. ATP + 5-Phosphoribosylamine + Glycine <=> ADP + Orthophosphate + 5'-Phosphoribosylglycinamide (R04144, EC 6.3.4.13). Catalysed by phosphoribosylamine---glycine ligase: purD (PRJBM_00433).
Step 3: 5'-Phosphoribosylglycinamide <=> 5'-Phosphoribosyl-N-formylglycinamide. 10-Formyltetrahydrofolate + 5'-Phosphoribosylglycinamide <=> Tetrahydrofolate + 5'-Phosphoribosyl-N-formylglycinamide (R04325, EC 2.1.2.2). Catalysed by phosphoribosylglycinamide formyltransferase 1: purN (PRJBM_00928).
Step 4: 5'-Phosphoribosyl-N-formylglycinamide <=> 2-(Formamido)-N1-(5'-phosphoribosyl)acetamidine. ATP + 5'-Phosphoribosyl-N-formylglycinamide + L-Glutamine + H2O <=> ADP + Orthophosphate + 2-(Formamido)-N1-(5'-phosphoribosyl)acetamidine + L-Glutamate (R04463, EC 6.3.5.3). Catalysed by phosphoribosylformylglycinamidine synthase subunit PurS: purS (PRJBM_00942); phosphoribosylformylglycinamidine synthase subunit PurQ / glutaminase: purQ (PRJBM_00943); phosphoribosylformylglycinamidine synthase subunit PurL: purL (PRJBM_00944).
Step 5: 2-(Formamido)-N1-(5'-phosphoribosyl)acetamidine <=> Aminoimidazole ribotide. ATP + 2-(Formamido)-N1-(5'-phosphoribosyl)acetamidine <=> ADP + Orthophosphate + Aminoimidazole ribotide (R04208, EC 6.3.3.1). Catalysed by phosphoribosylformylglycinamidine cyclo-ligase: purM (PRJBM_00927).
Step 6: Aminoimidazole ribotide <=> 5-Carboxyamino-1-(5-phospho-D-ribosyl)imidazole. ATP + Aminoimidazole ribotide + HCO3- <=> ADP + Orthophosphate + 5-Carboxyamino-1-(5-phospho-D-ribosyl)imidazole (R07404, EC 6.3.4.18). Catalysed by 5-(carboxyamino)imidazole ribonucleotide synthase: purK (PRJBM_01404).
Step 7: 5-Carboxyamino-1-(5-phospho-D-ribosyl)imidazole <=> 1-(5-Phospho-D-ribosyl)-5-amino-4-imidazolecarboxylate (R07405, EC 5.4.99.18). Catalysed by 5-(carboxyamino)imidazole ribonucleotide mutase: purE (PRJBM_01402).
Step 8: 1-(5-Phospho-D-ribosyl)-5-amino-4-imidazolecarboxylate <=> 1-(5'-Phosphoribosyl)-5-amino-4-(N-succinocarboxamide)-imidazole. ATP + 1-(5-Phospho-D-ribosyl)-5-amino-4-imidazolecarboxylate + L-Aspartate <=> ADP + Orthophosphate + 1-(5'-Phosphoribosyl)-5-amino-4-(N-succinocarboxamide)-imidazole (R04591, EC 6.3.2.6). Catalysed by phosphoribosylaminoimidazole-succinocarboxamide synthase: purC (PRJBM_00941).
Step 9: 1-(5'-Phosphoribosyl)-5-amino-4-(N-succinocarboxamide)-imidazole <=> 1-(5'-Phosphoribosyl)-5-amino-4-imidazolecarboxamide. 1-(5'-Phosphoribosyl)-5-amino-4-(N-succinocarboxamide)-imidazole <=> Fumarate + 1-(5'-Phosphoribosyl)-5-amino-4-imidazolecarboxamide (R04559, EC 4.3.2.2). Catalysed by adenylosuccinate lyase: purB (PRJBM_00939).
Step 10: 1-(5'-Phosphoribosyl)-5-amino-4-imidazolecarboxamide <=> 1-(5'-Phosphoribosyl)-5-formamido-4-imidazolecarboxamide. 10-Formyltetrahydrofolate + 1-(5'-Phosphoribosyl)-5-amino-4-imidazolecarboxamide <=> Tetrahydrofolate + 1-(5'-Phosphoribosyl)-5-formamido-4-imidazolecarboxamide (R04560, EC 2.1.2.3). Catalysed by phosphoribosylaminoimidazolecarboxamide formyltransferase / IMP cyclohydrolase: purH (PRJBM_01581).
Step 11: 1-(5'-Phosphoribosyl)-5-formamido-4-imidazolecarboxamide <=> IMP. IMP + H2O <=> 1-(5'-Phosphoribosyl)-5-formamido-4-imidazolecarboxamide (R01127, EC 3.5.4.10). Catalysed by phosphoribosylaminoimidazolecarboxamide formyltransferase / IMP cyclohydrolase: purH.

Lysine biosynthesis, succinyl-DAP pathway, aspartate => lysine (module M00016, complete in this genome):
Step 1: L-Aspartate <=> 4-Phospho-L-aspartate. ATP + L-Aspartate <=> ADP + 4-Phospho-L-aspartate (R00480, EC 2.7.2.4). Catalysed by aspartate kinase: lysC (PRJBM_00409).
Step 2: 4-Phospho-L-aspartate <=> L-Aspartate 4-semialdehyde. L-Aspartate 4-semialdehyde + Orthophosphate + NADP+ <=> 4-Phospho-L-aspartate + NADPH + H+ (R02291, EC 1.2.1.11). Catalysed by aspartate-semialdehyde dehydrogenase: asd (PRJBM_01257).
Step 3: L-Aspartate 4-semialdehyde <=> (2S,4S)-4-Hydroxy-2,3,4,5-tetrahydrodipicolinate. L-Aspartate 4-semialdehyde + Pyruvate <=> (2S,4S)-4-Hydroxy-2,3,4,5-tetrahydrodipicolinate + H2O (R10147, EC 4.3.3.7). Catalysed by 4-hydroxy-tetrahydrodipicolinate synthase: dapA (PRJBM_00509).
Step 4: (2S,4S)-4-Hydroxy-2,3,4,5-tetrahydrodipicolinate <=> 2,3,4,5-Tetrahydrodipicolinate. 2,3,4,5-Tetrahydrodipicolinate + NAD+ + H2O <=> (2S,4S)-4-Hydroxy-2,3,4,5-tetrahydrodipicolinate + NADH + H+ (R04198, EC 1.17.1.8). Catalysed by 4-hydroxy-tetrahydrodipicolinate reductase: dapB (PRJBM_01205). Alternatively: 2,3,4,5-Tetrahydrodipicolinate + NADP+ + H2O <=> (2S,4S)-4-Hydroxy-2,3,4,5-tetrahydrodipicolinate + NADPH + H+ (R04199, EC 1.17.1.8). Catalysed by 4-hydroxy-tetrahydrodipicolinate reductase: dapB.
Step 5: 2,3,4,5-Tetrahydrodipicolinate <=> N-Succinyl-2-L-amino-6-oxoheptanedioate. Succinyl-CoA + 2,3,4,5-Tetrahydrodipicolinate + H2O <=> CoA + N-Succinyl-2-L-amino-6-oxoheptanedioate (R04365, EC 2.3.1.117). Catalysed by 2,3,4,5-tetrahydropyridine-2,6-dicarboxylate N-succinyltransferase: dapD (PRJBM_00071).
Step 6: N-Succinyl-2-L-amino-6-oxoheptanedioate <=> N-Succinyl-LL-2,6-diaminoheptanedioate. N-Succinyl-LL-2,6-diaminoheptanedioate + 2-Oxoglutarate <=> N-Succinyl-2-L-amino-6-oxoheptanedioate + L-Glutamate (R04475, EC 2.6.1.17). Catalysed by acetylornithine/N-succinyldiaminopimelate aminotransferase: argD (PRJBM_00108).
Step 7: N-Succinyl-LL-2,6-diaminoheptanedioate <=> LL-2,6-Diaminoheptanedioate. N-Succinyl-LL-2,6-diaminoheptanedioate + H2O <=> Succinate + LL-2,6-Diaminoheptanedioate (R02734, EC 3.5.1.18). Catalysed by succinyl-diaminopimelate desuccinylase: dapE_1 (PRJBM_00052).
Step 8: LL-2,6-Diaminoheptanedioate <=> meso-2,6-Diaminoheptanedioate (R02735, EC 5.1.1.7). Catalysed by diaminopimelate epimerase: dapF (PRJBM_01647).
Step 9: meso-2,6-Diaminoheptanedioate <=> L-Lysine. meso-2,6-Diaminoheptanedioate <=> L-Lysine + CO2 (R00451, EC 4.1.1.20). Catalysed by diaminopimelate decarboxylase: lysA (PRJBM_01603).

Deoxyribonucleotide biosynthesis, ADP/GDP/CDP/UDP => dATP/dGTP/dCTP/dUTP (module M00053, complete in this genome):
Step 1: ADP <=> dADP. dADP + Thioredoxin disulfide + H2O <=> Thioredoxin + ADP (R02017, EC 1.17.4.1). Catalysed by ribonucleoside-diphosphate reductase alpha chain: nrdE (PRJBM_00205); ribonucleoside-diphosphate reductase beta chain: nrdF (PRJBM_00206).
Step 2: dADP <=> dATP. ATP + dADP <=> ADP + dATP (R01137, EC 2.7.4.6). Catalysed by nucleoside-diphosphate kinase: ndk (PRJBM_00561).
Step 3: New starting compound: GDP <=> dGDP. dGDP + Thioredoxin disulfide + H2O <=> GDP + Thioredoxin (R02019, EC 1.17.4.1). Catalysed by ribonucleoside-diphosphate reductase alpha chain: nrdE; ribonucleoside-diphosphate reductase beta chain: nrdF.
Step 4: dGDP <=> dGTP. ATP + dGDP <=> ADP + dGTP (R01857, EC 2.7.4.6). Catalysed by nucleoside-diphosphate kinase: ndk.
Step 5: New starting compound: CDP <=> dCDP. dCDP + Thioredoxin disulfide + H2O <=> Thioredoxin + CDP (R02024, EC 1.17.4.1). Catalysed by ribonucleoside-diphosphate reductase alpha chain: nrdE; ribonucleoside-diphosphate reductase beta chain: nrdF.
Step 6: dCDP <=> dCTP. ATP + dCDP <=> ADP + dCTP (R02326, EC 2.7.4.6). Catalysed by nucleoside-diphosphate kinase: ndk.
Step 7: New starting compound: UDP <=> dUDP. dUDP + Thioredoxin disulfide + H2O <=> Thioredoxin + UDP (R02018, EC 1.17.4.1). Catalysed by ribonucleoside-diphosphate reductase alpha chain: nrdE; ribonucleoside-diphosphate reductase beta chain: nrdF.
Step 8: dUDP <=> dUTP. ATP + dUDP <=> ADP + dUTP (R02331, EC 2.7.4.6). Catalysed by nucleoside-diphosphate kinase: ndk.

Shikimate pathway, phosphoenolpyruvate + erythrose-4P => chorismate (module M00022, complete in this genome):
Step 1: Phosphoenolpyruvate + D-Erythrose 4-phosphate <=> 2-Dehydro-3-deoxy-D-arabino-heptonate 7-phosphate. Phosphoenolpyruvate + D-Erythrose 4-phosphate + H2O <=> 2-Dehydro-3-deoxy-D-arabino-heptonate 7-phosphate + Orthophosphate (R01826, EC 2.5.1.54). Catalysed by 3-deoxy-7-phosphoheptulonate synthase: PRJBM_00657.
Step 2: 2-Dehydro-3-deoxy-D-arabino-heptonate 7-phosphate <=> 3-Dehydroquinate. 2-Dehydro-3-deoxy-D-arabino-heptonate 7-phosphate <=> 3-Dehydroquinate + Orthophosphate (R03083, EC 4.2.3.4). Catalysed by 3-dehydroquinate synthase: aroB (PRJBM_01624).
Step 3: 3-Dehydroquinate <=> 3-Dehydroshikimate. 3-Dehydroquinate <=> 3-Dehydroshikimate + H2O (R03084, EC 4.2.1.10). Catalysed by 3-dehydroquinate dehydratase II: aroQ (PRJBM_00123).
Step 4: 3-Dehydroshikimate <=> Shikimate. Shikimate + NADP+ <=> 3-Dehydroshikimate + NADPH + H+ (R02413, EC 1.1.1.25). Catalysed by shikimate dehydrogenase: aroE (PRJBM_00003).
Step 5: Shikimate <=> Shikimate 3-phosphate. ATP + Shikimate <=> ADP + Shikimate 3-phosphate (R02412, EC 2.7.1.71). Catalysed by shikimate kinase: aroK (PRJBM_01623).
Step 6: Shikimate 3-phosphate <=> 5-O-(1-Carboxyvinyl)-3-phosphoshikimate. Phosphoenolpyruvate + Shikimate 3-phosphate <=> Orthophosphate + 5-O-(1-Carboxyvinyl)-3-phosphoshikimate (R03460, EC 2.5.1.19). Catalysed by 3-phosphoshikimate 1-carboxyvinyltransferase: aroA (PRJBM_00095).
Step 7: 5-O-(1-Carboxyvinyl)-3-phosphoshikimate <=> Chorismate. 5-O-(1-Carboxyvinyl)-3-phosphoshikimate <=> Chorismate + Orthophosphate (R01714, EC 4.2.3.5). Catalysed by chorismate synthase: aroC (PRJBM_00438).

UDP-MurNAc biosynthesis, Fru-6P => UDP-MurNAc (module M00995, complete in this genome):
Step 1: D-Fructose 6-phosphate <=> D-Glucosamine 6-phosphate. L-Glutamine + D-Fructose 6-phosphate <=> L-Glutamate + D-Glucosamine 6-phosphate (R00768, EC 2.6.1.16). Catalysed by glutamine---fructose-6-phosphate transaminase (isomerizing): glmS (PRJBM_00961).
Step 2: D-Glucosamine 6-phosphate <=> alpha-D-Glucosamine 1-phosphate. alpha-D-Glucosamine 1-phosphate <=> D-Glucosamine 6-phosphate (R02060, EC 5.4.2.10). Catalysed by phosphoglucosamine mutase: glmM_2 (PRJBM_01448).
Step 3: alpha-D-Glucosamine 1-phosphate <=> N-Acetyl-alpha-D-glucosamine 1-phosphate. Acetyl-CoA + alpha-D-Glucosamine 1-phosphate <=> CoA + N-Acetyl-alpha-D-glucosamine 1-phosphate (R05332, EC 2.3.1.157). Catalysed by bifunctional UDP-N-acetylglucosamine pyrophosphorylase / glucosamine-1-phosphate N-acetyltransferase: glmU (PRJBM_00962).
Step 4: N-Acetyl-alpha-D-glucosamine 1-phosphate <=> UDP-N-acetyl-alpha-D-glucosamine. UTP + N-Acetyl-alpha-D-glucosamine 1-phosphate <=> Diphosphate + UDP-N-acetyl-alpha-D-glucosamine (R00416, EC 2.7.7.23). Catalysed by bifunctional UDP-N-acetylglucosamine pyrophosphorylase / glucosamine-1-phosphate N-acetyltransferase: glmU.
Step 5: UDP-N-acetyl-alpha-D-glucosamine <=> UDP-N-acetyl-3-(1-carboxyvinyl)-D-glucosamine. Phosphoenolpyruvate + UDP-N-acetyl-alpha-D-glucosamine <=> UDP-N-acetyl-3-(1-carboxyvinyl)-D-glucosamine + Orthophosphate (R00660, EC 2.5.1.7). Catalysed by UDP-N-acetylglucosamine 1-carboxyvinyltransferase: murA (PRJBM_01411).
Step 6: UDP-N-acetyl-3-(1-carboxyvinyl)-D-glucosamine <=> UDP-N-acetylmuramate. UDP-N-acetylmuramate + NAD+ <=> UDP-N-acetyl-3-(1-carboxyvinyl)-D-glucosamine + NADH + H+ (R03191, EC 1.3.1.98). Catalysed by UDP-N-acetylmuramate dehydrogenase: murB (PRJBM_01084). Alternatively: UDP-N-acetylmuramate + NADP+ <=> UDP-N-acetyl-3-(1-carboxyvinyl)-D-glucosamine + NADPH + H+ (R03192, EC 1.3.1.98). Catalysed by UDP-N-acetylmuramate dehydrogenase: murB.

Glycolysis, core module involving three-carbon compounds (module M00002, complete in this genome):
Step 1: Glycerone phosphate <=> D-Glyceraldehyde 3-phosphate. D-Glyceraldehyde 3-phosphate <=> Glycerone phosphate (R01015, EC 5.3.1.1). Catalysed by triosephosphate isomerase (TIM): tpiA (PRJBM_00578).
Step 2: D-Glyceraldehyde 3-phosphate <=> 3-Phospho-D-glyceroyl phosphate. D-Glyceraldehyde 3-phosphate + Orthophosphate + NAD+ <=> 3-Phospho-D-glyceroyl phosphate + NADH + H+ (R01061, EC 1.2.1.12). Catalysed by glyceraldehyde 3-phosphate dehydrogenase (phosphorylating): gap (PRJBM_01482).
Step 3: 3-Phospho-D-glyceroyl phosphate <=> 3-Phospho-D-glycerate. ATP + 3-Phospho-D-glycerate <=> ADP + 3-Phospho-D-glyceroyl phosphate (R01512, EC 2.7.2.3). Catalysed by phosphoglycerate kinase: pgk (PRJBM_01481).
Step 4: 3-Phospho-D-glycerate <=> 2-Phospho-D-glycerate. 2-Phospho-D-glycerate <=> 3-Phospho-D-glycerate (R01518, EC 5.4.2.11). Catalysed by 2,3-bisphosphoglycerate-dependent phosphoglycerate mutase: gpmA (PRJBM_01206).
Step 5: 2-Phospho-D-glycerate <=> Phosphoenolpyruvate. 2-Phospho-D-glycerate <=> Phosphoenolpyruvate + H2O (R00658, EC 4.2.1.11). Catalysed by enolase 1/2/3: eno (PRJBM_00582).
Step 6: Phosphoenolpyruvate <=> Pyruvate. ATP + Pyruvate <=> ADP + Phosphoenolpyruvate (R00200, EC 2.7.1.40). Catalysed by pyruvate kinase: pykA_2 (PRJBM_01487).

Threonine biosynthesis, aspartate => homoserine => threonine (module M00018, complete in this genome):
Step 1: L-Aspartate <=> 4-Phospho-L-aspartate. Reaction R00480 (lysC), as in step 1 of module M00016.
Step 2: 4-Phospho-L-aspartate <=> L-Aspartate 4-semialdehyde. Reaction R02291 (asd), as in step 2 of module M00016.
Step 3: L-Aspartate 4-semialdehyde <=> L-Homoserine. L-Homoserine + NAD+ <=> L-Aspartate 4-semialdehyde + NADH + H+ (R01773, EC 1.1.1.3). Catalysed by homoserine dehydrogenase: hom (PRJBM_00972). Alternatively: L-Homoserine + NADP+ <=> L-Aspartate 4-semialdehyde + NADPH + H+ (R01775, EC 1.1.1.3). Catalysed by homoserine dehydrogenase: hom.
Step 4: L-Homoserine <=> O-Phospho-L-homoserine. ATP + L-Homoserine <=> ADP + O-Phospho-L-homoserine (R01771, EC 2.7.1.39). Catalysed by homoserine kinase type II: thrB (PRJBM_00448).
Step 5: O-Phospho-L-homoserine <=> L-Threonine. O-Phospho-L-homoserine + H2O <=> L-Threonine + Orthophosphate (R01466, EC 4.2.3.1). Catalysed by threonine synthase: thrC (PRJBM_00454).

Pyrimidine deoxyribonucleotide biosynthesis, UDP => dTTP (module M00938, complete in this genome):
Step 1: UDP <=> dUDP. Reaction R02018 (nrdE, nrdF), as in step 7 of module M00053.
Step 2: dUDP <=> dUTP. Reaction R02331 (ndk), as in step 8 of module M00053.
Step 3: dUTP <=> dUMP. dUTP + H2O <=> dUMP + Diphosphate (R02100, EC 3.6.1.23). Catalysed by dUTP diphosphatase: dut_1 (PRJBM_01439), dut_3 (PRJBM_01441).
Step 4: dUMP <=> dTMP. dUMP + 5,10-Methylenetetrahydrofolate <=> Dihydrofolate + dTMP (R02101, EC 2.1.1.45). Catalysed by thymidylate synthase: thyA (PRJBM_01061).
Step 5: dTMP <=> dTDP. ATP + dTMP <=> ADP + dTDP (R02094, EC 2.7.4.9). Catalysed by dTMP kinase: tmk (PRJBM_00832).
Step 6: dTDP <=> dTTP. ATP + dTDP <=> ADP + dTTP (R02093, EC 2.7.4.6). Catalysed by nucleoside-diphosphate kinase: ndk.

Ornithine biosynthesis, glutamate => ornithine (module M00028, complete in this genome):
Step 1: L-Glutamate <=> N-Acetyl-L-glutamate. Acetyl-CoA + L-Glutamate <=> CoA + N-Acetyl-L-glutamate (R00259, EC 2.3.1.1). Catalysed by glutamate N-acetyltransferase / amino-acid N-acetyltransferase: argJ (PRJBM_00212).
Step 2: N-Acetyl-L-glutamate <=> N-Acetyl-L-glutamate 5-phosphate. ATP + N-Acetyl-L-glutamate <=> ADP + N-Acetyl-L-glutamate 5-phosphate (R02649, EC 2.7.2.8). Catalysed by acetylglutamate kinase: argB (PRJBM_00068).
Step 3: N-Acetyl-L-glutamate 5-phosphate <=> N-Acetyl-L-glutamate 5-semialdehyde. N-Acetyl-L-glutamate 5-semialdehyde + Orthophosphate + NADP+ <=> N-Acetyl-L-glutamate 5-phosphate + NADPH + H+ (R03443, EC 1.2.1.38). Catalysed by N-acetyl-gamma-glutamyl-phosphate reductase: argC (PRJBM_00742).
Step 4: N-Acetyl-L-glutamate 5-semialdehyde <=> N-Acetylornithine. N-Acetylornithine + 2-Oxoglutarate <=> N-Acetyl-L-glutamate 5-semialdehyde + L-Glutamate (R02283, EC 2.6.1.11). Catalysed by acetylornithine/N-succinyldiaminopimelate aminotransferase: argD.
